One subsystem of 77635.0 (lanl/friendlyNets), a genome-scale metabolic model of Bifidobacterium subtile: 6 reactions and 5 genes.
The model file names no subsystems; reactions are grouped by the subsystem or pathway that their identifiers have in BiGG, VMH, KEGG or MetaCyc, so a group may be only a fragment of its pathway.

reaction | equation | compartment | EC | gene rule | PMID
Succinate:CoA ligase (ADP-forming) | ATP + CoA + Succinate => Succinyl-CoA + ADP + Phosphate | cytosol | 6.2.1.5 | QOL37226.1 and QOL37225.1 | -
Isocitrate:NADP+ oxidoreductase (decarboxylating) | Isocitrate + NADP <=> NADPH + H+ + Oxalosuccinate | cytosol | 1.1.1.42 | QOL37263.1 | -
oxalosuccinate carboxy-lyase (2-oxoglutarate-forming) | Oxalosuccinate + H+ => CO2 + 2-Oxoglutarate | cytosol | 1.1.1.42, 4.1.1.- | QOL37263.1 | -
isocitrate hydro-lyase (cis-aconitate-forming) | Isocitrate <=> cis-Aconitate + H2O | cytosol | 4.2.1.3 | QOL36934.1 | -
citrate hydro-lyase (cis-aconitate-forming) | Citrate <=> H2O + cis-Aconitate | cytosol | 4.2.1.3, 4.2.1.4 | QOL36934.1 | -
acetyl-CoA:oxaloacetate C-acetyltransferase (thioester-hydrolysing) | H2O + Acetyl-CoA + Oxaloacetate => CoA + H+ + Citrate | cytosol | 2.3.3.1, 2.3.3.16, 2.3.3.3 | QOL36822.1 | -

Genes: QOL37263.1, QOL37226.1, QOL37225.1, QOL36934.1, QOL36822.1

Subsystem: Citrate cycle (TCA cycle)